One subsystem of 1950234.0 (lanl/friendlyNets), a genome-scale metabolic model of Caryophanales bacterium UBA1106: 3 reactions.
The model file names no subsystems; reactions are grouped by the subsystem or pathway that their identifiers have in BiGG, VMH, KEGG or MetaCyc, so a group may be only a fragment of its pathway.

1. rxn42332_c0
   (2R)-2-azaniumyl-4-{[(2R)-2-azaniumyl-2-carboxylatoethyl]sulfanyl}butanoate => Homocysteine + Dehydroalanine  (cytosol)

2. rxn41492_c0
   Dehydroalanine => 2-iminiopropanoate  (cytosol)

3. rxn44493_c0
   H2O + 2-iminiopropanoate => NH3 + Pyruvate  (cytosol)

Subsystem: L-methionine biosynthesis I